One subsystem of bin_29_2_acIII_SEED_model (celawson87/reverseEcology), a genome-scale metabolic model of an organism or community that the file does not name: 11 reactions and 13 genes.
The model file names no subsystems; reactions are grouped by the subsystem or pathway that their identifiers have in BiGG, VMH, KEGG or MetaCyc, so a group may be only a fragment of its pathway.

- Putrescine + S-Adenosylmethioninamine -> H+ + 5-Methylthioadenosine + Spermidine in the cytosol_0. S-Adenosylmethioninamine:putrescine 3-aminopropyltransferase (EC 2.5.1.16), encoded by bin_29_2_acIII_CDS_378.
- L-Serine + Acetyl-CoA -> CoA + O-Acetyl-L-serine in the cytosol_0. serine O-acetyltransferase (EC 2.3.1.30), encoded by bin_29_2_acIII_CDS_488.
- H2S + O-Acetyl-L-serine -> H+ + L-Cysteine + Acetate in the cytosol_0. O3-Acetyl-L-serine acetate-lyase (adding hydrogen sulfide) (EC 2.5.1.47), encoded by bin_29_2_acIII_CDS_489.
- L-Cysteine + H2O -> Pyruvate + NH3 + H2S in the cytosol_0. L-Cysteine L-homocysteine-lyase (deaminating) (EC 4.1.99.1), encoded by bin_29_2_acIII_CDS_963.
- O-Acetyl-L-homoserine + H2S -> H+ + Homocysteine + Acetate in the cytosol_0. O-Acetyl-L-homoserine acetate-lyase (adding methanethiol) (EC 4.2.99.10), encoded by bin_29_2_acIII_CDS_1621 or bin_29_2_acIII_CDS_2217 or bin_29_2_acIII_CDS_2216.
- H2O + S-Adenosyl-homocysteine <-> Adenosine + Homocysteine in the cytosol_0. S-Adenosyl-L-homocysteine hydrolase (EC 3.3.1.1), encoded by bin_29_2_acIII_CDS_2058 or bin_29_2_acIII_CDS_2134.
- H2S + O-Succinyl-L-homoserine -> H+ + Succinate + Homocysteine in the cytosol_0. O-Succinyl-L-homoserine succinate-lyase (adding cysteine) (EC 2.5.1.48), encoded by bin_29_2_acIII_CDS_1621 or bin_29_2_acIII_CDS_2217 or bin_29_2_acIII_CDS_2216.
- L-Homoserine + Acetyl-CoA -> O-Acetyl-L-homoserine + CoA in the cytosol_0. Acetyl-CoA:L-homoserine O-acetyltransferase (EC 2.3.1.31), encoded by bin_29_2_acIII_CDS_1622 or bin_29_2_acIII_CDS_2369.
- O-Acetyl-L-homoserine + H2S2O3 + trdrd -> trdox + Homocysteine + Sulfite + Acetate in the cytosol_0. O-Acetyl-L-homoserine acetate-lyase (adding methanethiol) (EC 2.5.1.49), encoded by bin_29_2_acIII_CDS_1621 or bin_29_2_acIII_CDS_2217 or bin_29_2_acIII_CDS_2216.
- trdox + L-Methionine + H2O <-> L-Methionine S-oxide + trdrd in the cytosol_0. L-methionine:oxidized-thioredoxin S-oxidoreductase (EC 1.8.4.13), encoded by bin_29_2_acIII_CDS_1737.
- L-Methionine + ATP + H2O -> Phosphate + S-Adenosyl-L-methionine + PPi in the cytosol_0. ATP:L-methione S-adenosyltransferase (EC 2.5.1.6), encoded by bin_29_2_acIII_CDS_1296.

Subsystem: Cysteine and methionine metabolism